Inositol phosphate metabolism in Streptomyces scabiei 87.22
Subsystem of KBase model GCF_000091305.1, a genome-scale metabolic model of Streptomyces scabiei 87.22. It holds 7 reactions and 9 genes.
The model file names no subsystems; reactions are grouped by the subsystem or pathway that their identifiers have in BiGG, VMH, KEGG or MetaCyc, so a group may be only a fragment of its pathway.

reaction | equation | compartment | EC | gene rule | PMID
1D-myo-Inositol 1-phosphate phosphohydrolase | H2O + Inositol 1-phosphate => Phosphate + L-Inositol | cytosol | 3.1.3.25 | SCAB_RS11390 and SCAB_RS00515 | -
myo-Inositol-1-phosphate synthase | Inositol 1-phosphate <=> D-glucose-6-phosphate | cytosol | - | SCAB_RS21865 and SCAB_RS07880 | -
2-Deoxy-5-keto-D-gluconic acid 6-phosphate Dihydroxyacetone phosphate-lyase | DKHP <=> Glycerone-phosphate + 3-Oxopropanoate | cytosol | 4.1.2.29 | SCAB_RS28105 | -
1D-myo-Inositol 4-phosphate phosphohydrolase | H2O + Inositol 4-phosphate => Phosphate + L-Inositol | cytosol | 3.1.3.25 | SCAB_RS11390 and SCAB_RS00515 | -
2,4,6/3,5-Pentahydroxycyclohexanone hydro-lyase | 2-Inosose => H2O + DKDI | cytosol | 4.2.1.44 | SCAB_RS28095 | -
3D-(3,5/4)-Trihydroxycyclohexane-1,2-dione acylhydrolase (decyclizing) | H2O + DKDI => H+ + 5-Deoxy glucuronic acid | cytosol | 3.7.1.-, 3.7.1.22 | SCAB_RS28115 and SCAB_RS09010 | -
5-Deoxy-glucuranate isomerase | 5-Deoxy glucuronic acid <=> DKH | cytosol | 5.3.1.- | SCAB_RS28110 | -

Genes: SCAB_RS11390, SCAB_RS00515, SCAB_RS21865, SCAB_RS07880, SCAB_RS28105, SCAB_RS28110, SCAB_RS28095, SCAB_RS28115, SCAB_RS09010